Carotenoid biosynthesis in Nocardiopsis dassonvillei subsp. dassonvillei DSM 43111
Subsystem of KBase model GCF_000092985.1, a genome-scale metabolic model of Nocardiopsis dassonvillei subsp. dassonvillei DSM 43111. It holds 3 reactions and 1 gene.
The model file names no subsystems; reactions are grouped by the subsystem or pathway that their identifiers have in BiGG, VMH, KEGG or MetaCyc, so a group may be only a fragment of its pathway.

reaction | equation | compartment | EC | gene rule | PMID
rxn01489_c0: Geranylgeranyl-diphosphate:geranylgeranyl-diphosphate geranylgeranyltransferase | 2 Geranylgeranyl diphosphate → PPi + H+ + Prephytoene diphosphate | cytosol | 2.5.1.32, 2.5.1.99 | NDAS_RS17690 | -
rxn02945_c0: prephytoene diphosphate:geranylgeranyl-diphosphate geranylgeranyltransferase | Prephytoene diphosphate → PPi + H+ + 15-cis-Phytoene | cytosol | 2.5.1.32 | NDAS_RS17690 | -
rxn05031_c0: prephytoene diphosphate:geranylgeranyl-diphosphate geranylgeranyltransferase | Prephytoene diphosphate → PPi + H+ + Phytoene | cytosol | 2.5.1.32 | NDAS_RS17690 | -